workspaceFinalTests12thSep (franciscozorrilla/Chalmers-iGEM2018): Vitamin D metabolism
Organism: an organism or community that the file does not name
23 reactions and 10 genes.

1. HMR_7996, EC 1.14.13.15
   H+ + NADPH + O2 + vitamin D2 → 25-hydroxyvitamin D2 + H2O + NADP+  (system)
   Genes: CYP27A1

2. HMR_7999, EC 1.14.13.126
   25-hydroxyvitamin D2 + H+ + NADPH + O2 → 24R,25-dihyoxyvitamin D2 + H2O + NADP+  (system)
   Genes: CYP24A1

3. HMR_8003
   24R,25-dihyoxyvitamin D2 + H+ + NADPH + O2 → 1-alpha,24R,25-trihydroxyvitamin D2 + H2O + NADP+  (system)

4. HMR_8004
   25-hydroxyvitamin D2 + H+ + NADPH + O2 → 1-alpha,25-dihydroxyvitamin D2 + H2O + NADP+  (system)
   Genes: CYP27B1

5. HMR_8005
   1-alpha,25-dihydroxyvitamin D2 + H+ + NADPH + O2 → 1-alpha,24R,25-trihydroxyvitamin D2 + H2O + NADP+  (system)

6. HMR_8012
   lumisterol 3 ⇌ previtamin D3  (system)

7. HMR_8011
   previtamin D3 ⇌ provitamin D3  (system)

8. HMR 2114
   provitamin D3 → vitamin D3  (system)

9. HMR_2115, EC 1.14.13.-, 1.14.13.159
   H+ + NADPH + O2 + vitamin D3 → calcidiol + H2O + NADP+  (system)
   Genes: CYP2E1 or CYP27A1 or CYP2R1

10. HMR_2118, EC 1.14.13.13
   calcidiol + H+ + NADPH + O2 → calcitriol + H2O + NADP+  (system)
   Genes: LRP2 or CUBN or CYP27B1 or GC or CYP27B1

11. HMR_2128, EC 1.14.13.126
   calcitriol + H+ + NADPH + O2 → calcitroic acid + H2O + NADP+  (system)
   Genes: CYP24A1

12. HMR_2129, EC 1.14.13.-
   calcidiol + H+ + NADPH + O2 → 23s,25-dihydroxyvitamin D3 + H2O + NADP+  (system)
   Genes: COQ6 or CYP2E1 or CYP4V2

13. HMR_2130, EC 1.14.13.-
   23s,25-dihydroxyvitamin D3 + H2O + NADP+ ⇌ calcidiol + H+ + NADPH + O2  (system)
   Genes: COQ6 or CYP2E1 or CYP4V2

14. HMR_2137, EC 1.14.13.126
   calcidiol + H+ + NADPH + O2 → (24R)-24,25-dihydroxycalciol + H2O + NADP+  (system)
   Genes: CYP24A1

15. HMR_2139, EC 1.14.13.126
   (24R)-24,25-dihydroxycalciol + H+ + NADH + O2 → calcitetrol + H2O + NAD+  (system)
   Genes: CYP24A1

16. HMR_2142, EC 1.14.13.-
   calcitetrol + NADPH + O2 → 24-oxo-1alpha,25-dihydroxyvitamin D3 + H+ + H2O + NADP+  (system)
   Genes: COQ6 or CYP2E1 or CYP4V2

17. HMR_2144, EC 1.14.13.-
   24-oxo-1alpha,25-dihydroxyvitamin D3 + H+ + NADPH + O2 → 24-oxo-1alpha,23,25-trihydroxyvitamin D3 + H2O + NADP+  (system)
   Genes: COQ6 or CYP2E1 or CYP4V2

18. HMR_8006
   (24R)-24,25-dihydroxycalciol + H+ + NADPH + O2 → calcitetrol + H2O + NADP+  (system)

19. HMR_2131, EC 1.14.13.-
   23s,25-dihydroxyvitamin D3 + H+ + NADH + O2 → 23S,25,26-trihydroxyvitamin D3 + H2O + NAD+  (system)
   Genes: COQ6 or CYP2E1 or CYP4V2

20. HMR_2133, EC 1.14.13.-
   23S,25,26-trihydroxyvitamin D3 + O2 → 25-hydroxyvitamin D3-26,23-lactol + H2O2  (system)
   Genes: COQ6 or CYP2E1 or CYP4V2

21. HMR_2135, EC 1.14.13.-
   25-hydroxyvitamin D3-26,23-lactol + O2 → 25-hydroxyvitamin D3-26,23-lactone + H2O2  (system)
   Genes: COQ6 or CYP2E1 or CYP4V2

22. HMR_8014
   previtamin D3 ⇌ vitamin D3  (system)

23. HMR_8013
   previtamin D3 ⇌ tachysterol 3  (system)

Genes: CYP2E1, CYP27A1, CYP2R1, LRP2, CUBN, CYP27B1, GC, CYP24A1, COQ6, CYP4V2